A KEGG organism pathway
Organism: Bifidobacterium animalis subsp. lactis V9 (Prokaryotes > Bacteria > Actinomycetota > Bifidobacterium)
Genes are placed on KEGG's reference pathway by orthology. The organism may not use every step.

Reactions
- 7,8-Dihydroneopterin => 6-(Hydroxymethyl)-7,8-dihydropterin. 7,8-Dihydroneopterin <=> Glycolaldehyde + 6-(Hydroxymethyl)-7,8-dihydropterin (R03504, EC 4.1.2.25). Catalysed by dihydroneopterin aldolase / 2-amino-4-hydroxy-6-hydroxymethyldihydropteridine diphosphokinase: BalV_0478.
- 6-(Hydroxymethyl)-7,8-dihydropterin => 6-Hydroxymethyl-7,8-dihydropterin diphosphate. ATP + 6-(Hydroxymethyl)-7,8-dihydropterin <=> AMP + 6-Hydroxymethyl-7,8-dihydropterin diphosphate (R03503, EC 2.7.6.3). Catalysed by dihydroneopterin aldolase / 2-amino-4-hydroxy-6-hydroxymethyldihydropteridine diphosphokinase: BalV_0478.
- Dihydropteroate => Dihydrofolate. ATP + Dihydropteroate + L-Glutamate <=> ADP + Orthophosphate + Dihydrofolate (R02237, EC 6.3.2.12, 6.3.2.17). Catalysed by dihydrofolate synthase / folylpolyglutamate synthase: BalV_1134.
- Dihydrofolate <=> Tetrahydrofolate. Tetrahydrofolate + NAD+ <=> Dihydrofolate + NADH + H+ (R00936, EC 1.5.1.3). Catalysed by dihydrofolate reductase: BalV_0440.
- Dihydrofolate <=> Tetrahydrofolate. Tetrahydrofolate + NADP+ <=> Dihydrofolate + NADPH + H+ (R00939, EC 1.5.1.3). Catalysed by dihydrofolate reductase: BalV_0440.
- Dihydrofolate <=> Folate. Dihydrofolate + NAD+ <=> Folate + NADH + H+ (R02235, EC 1.5.1.3). Catalysed by dihydrofolate reductase: BalV_0440.
- Folate => Tetrahydrofolate. Tetrahydrofolate + 2 NAD+ <=> Folate + 2 NADH + 2 H+ (R00937, EC 1.5.1.3). Catalysed by dihydrofolate reductase: BalV_0440.
- Tetrahydrofolate <=> THF-L-glutamate. ATP + Tetrahydrofolate + L-Glutamate <=> ADP + Orthophosphate + THF-L-glutamate (R00942, EC 6.3.2.17). Catalysed by dihydrofolate synthase / folylpolyglutamate synthase: BalV_1134.
- Folate => Tetrahydrofolate. Tetrahydrofolate + 2 NADP+ <=> Folate + 2 NADPH + 2 H+ (R00940, EC 1.5.1.3). Catalysed by dihydrofolate reductase: BalV_0440.
- Dihydrofolate <=> Folate. Dihydrofolate + NADP+ <=> Folate + NADPH + H+ (R02236, EC 1.5.1.3). Catalysed by dihydrofolate reductase: BalV_0440.
- 7,8-Dihydrobiopterin => Tetrahydrobiopterin. Tetrahydrobiopterin + NADP+ <=> 7,8-Dihydrobiopterin + NADPH + H+ (R11765, EC 1.5.1.3). Catalysed by dihydrofolate reductase: BalV_0440.
- Chorismate => 4-Amino-4-deoxychorismate. Chorismate + L-Glutamine <=> 4-Amino-4-deoxychorismate + L-Glutamate (R01716, EC 2.6.1.85). Catalysed by para-aminobenzoate synthetase component II: BalV_0081.
- THF-polyglutamate <=> THF-polyglutamate. ATP + THF-polyglutamate(n) + L-Glutamate <=> ADP + Orthophosphate + THF-polyglutamate(n+1) (R04241, EC 6.3.2.17). Catalysed by dihydrofolate synthase / folylpolyglutamate synthase: BalV_1134.

The pathway described above: Folate biosynthesis - Bifidobacterium animalis subsp. lactis V9
KEGG pathway blv00790
Class: Metabolism > Metabolism of cofactors and vitamins
